Glucosinolate biosynthesis in Arabidopsis thaliana
Subsystem of test (samseaver/omic_amn_mm), a genome-scale metabolic model of Arabidopsis thaliana. It holds 18 reactions and 5 genes.
The model file names no subsystems; reactions are grouped by the subsystem or pathway that their identifiers have in BiGG, VMH, KEGG or MetaCyc, so a group may be only a fragment of its pathway.

1. acetyl-CoA:4-methylthio-2-oxobutanoate C-acetyltransferase(thioester-hydrolysing, carboxymethyl-forming), EC 2.3.3.-
   H2O + Acetyl-CoA + 4-methylthio 2-oxobutyrate → CoA + H+ + 2-(2'-Methylthio)ethylmalate  (stroma)
   Genes: MAM1 [AT5G23010] or IMS2 [AT5G23020]

2. 2-(2'-methylthio)ethylmalate hydroxymutase, EC 5.4.4.-
   2-(2'-Methylthio)ethylmalate → 3-(2'-Methylthio)ethylmalate  (stroma)
   Genes: IIL1 [AT4G13430] or IPMI2 [AT2G43100] or IPMI1 [AT3G58990]

3. 2-(2'-methylthio)ethylmalate hydroxymutase, EC 5.4.4.-
   3-(2'-Methylthio)ethylmalate → 2-(2'-Methylthio)ethylmalate  (stroma)

4. acetyl-CoA:9-methylthio-2-oxononanoate C-acetyltransferase(thioester-hydrolysing, carboxymethyl-forming), EC 2.3.3.-
   H2O + Acetyl-CoA + 9-Methylthio-2-nonanoic acid → CoA + H+ + 2-(7'-Methylthio)heptylmalate  (stroma)
   Genes: MAM1 [AT5G23010] or IMS2 [AT5G23020]

5. 2-(3'-methylthio)heptylmalate hydroxymutase, EC 5.4.4.-
   2-(7'-Methylthio)heptylmalate → 3-(7'-Methylthio)heptylmalate  (stroma)
   Genes: IIL1 [AT4G13430] or IPMI2 [AT2G43100] or IPMI1 [AT3G58990]

6. 2-(3'-methylthio)heptylmalate hydroxymutase, EC 5.4.4.-
   3-(7'-Methylthio)heptylmalate → 2-(7'-Methylthio)heptylmalate  (stroma)

7. acetyl-CoA:5-methylthio-2-oxopentanoate C-acetyltransferase(thioester-hydrolysing, carboxymethyl-forming), EC 2.3.3.-, 2.3.3.17
   H2O + Acetyl-CoA + 2-Oxo-5-methylthiopentanoic acid → CoA + H+ + 2-(3'-Methylthio)propylmalate  (stroma)
   Genes: MAM1 [AT5G23010] or IMS2 [AT5G23020]

8. 2-(3'-methylthio)propylmalate hydroxymutase, EC 5.4.4.-
   2-(3'-Methylthio)propylmalate → 3-(3'-Methylthio)propylmalate  (stroma)
   Genes: IIL1 [AT4G13430] or IPMI2 [AT2G43100] or IPMI1 [AT3G58990]

9. 2-(3'-methylthio)propylmalate hydroxymutase, EC 5.4.4.-
   3-(3'-Methylthio)propylmalate → 2-(3'-Methylthio)propylmalate  (stroma)

10. acetyl-CoA:7-methylthio-2-oxoheptanoate C-acetyltransferase(thioester-hydrolysing, carboxymethyl-forming), EC 2.3.3.-
   H2O + Acetyl-CoA + 2-Oxo-7-methylthioheptanoic acid → CoA + H+ + 2-(5'-Methylthio)pentylmalate  (stroma)
   Genes: MAM1 [AT5G23010] or IMS2 [AT5G23020]

11. 2-(3'-methylthio)pentylmalate hydroxymutase, EC 5.4.4.-
   2-(5'-Methylthio)pentylmalate → 3-(5'-Methylthio)pentylmalate  (stroma)
   Genes: IIL1 [AT4G13430] or IPMI2 [AT2G43100] or IPMI1 [AT3G58990]

12. 2-(3'-methylthio)pentylmalate hydroxymutase, EC 5.4.4.-
   3-(5'-Methylthio)pentylmalate → 2-(5'-Methylthio)pentylmalate  (stroma)

13. acetyl-CoA:6-methylthio-2-oxohexanoate C-acetyltransferase(thioester-hydrolysing, carboxymethyl-forming), EC 2.3.3.-
   H2O + Acetyl-CoA + 2-Oxo-6-methylthiohexanoic acid → CoA + H+ + 2-(4'-Methylthio)butylmalate  (stroma)
   Genes: MAM1 [AT5G23010] or IMS2 [AT5G23020]

14. 2-(3'-methylthio)butylmalate hydroxymutase, EC 5.4.4.-
   2-(4'-Methylthio)butylmalate → 3-(4'-Methylthio)butylmalate  (stroma)
   Genes: IIL1 [AT4G13430] or IPMI2 [AT2G43100] or IPMI1 [AT3G58990]

15. 2-(3'-methylthio)butylmalate hydroxymutase, EC 5.4.4.-
   3-(4'-Methylthio)butylmalate → 2-(4'-Methylthio)butylmalate  (stroma)

16. acetyl-CoA:8-methylthio-2-oxooctanoate C-acetyltransferase(thioester-hydrolysing, carboxymethyl-forming), EC 2.3.3.-
   H2O + Acetyl-CoA + 8-Methylthio-2-octanoic acid → CoA + H+ + 2-(6'-Methylthio)hexylmalate  (stroma)
   Genes: MAM1 [AT5G23010] or IMS2 [AT5G23020]

17. 2-(3'-methylthio)hexylmalate hydroxymutase, EC 5.4.4.-
   2-(6'-Methylthio)hexylmalate → 3-(6'-Methylthio)hexylmalate  (stroma)
   Genes: IIL1 [AT4G13430] or IPMI2 [AT2G43100] or IPMI1 [AT3G58990]

18. 2-(3'-methylthio)hexylmalate hydroxymutase, EC 5.4.4.-
   3-(6'-Methylthio)hexylmalate → 2-(6'-Methylthio)hexylmalate  (stroma)

Genes: IIL1, IPMI2, IPMI1, MAM1, IMS2